Nucleotide Metabolism in Anaerovorax odorimutans DSM 5092
Subsystem of EMBL GEMs Anaerovorax odorimutans DSM 5092, a genome-scale metabolic model of Anaerovorax odorimutans DSM 5092. It holds 4 reactions and 3 genes.
The model file names no subsystems; reactions are grouped by the subsystem or pathway that their identifiers have in BiGG, VMH, KEGG or MetaCyc, so a group may be only a fragment of its pathway.

- AMP + Inorganic triphosphate <=> ADP + Diphosphate in the cytosol. Adenylate kinase (Inorganic triphosphate) (EC 2.7.4.3), encoded by WP_027399941.1.
- CMP + H+ + H2O => Ammonium + UMP in the cytosol. CMP deaminase (EC 3.5.4.12), encoded by WP_037373328.1.
- NADP+ => NMN + 3',5'-cyclic adenosine monophosphate-2'-phosphate in the cytosol. Nicotinamide adenine dinucleotide phosphate cyclase, encoded by WP_027398651.1.
- H2O + 3',5'-cyclic adenosine monophosphate-2'-phosphate => CAMP + H+ + Phosphate in the cytosol. 3',5'-cyclic adenylate-2'-phosphate 2'-phosphatase, no gene assigned.

Genes: WP_027399941.1, WP_037373328.1, WP_027398651.1